Valine, leucine, and isoleucine metabolism in Methanothermobacter thermautotrophicus str. Delta H
Subsystem of No description (dengxiao01/model_contorl), a genome-scale metabolic model of Methanothermobacter thermautotrophicus str. Delta H. It holds 4 reactions and 4 genes.
The model file names no subsystems; reactions are grouped by the subsystem or pathway that their identifiers have in BiGG, VMH, KEGG or MetaCyc, so a group may be only a fragment of its pathway.

reaction | equation | compartment | EC | gene rule | PMID
mnxr145320 | (2R,3R)-2,3-dihydroxy-3-methylpentanoate + NADP(+) ⇌ H(+) + (S)-2-ethyl-2-hydroxy-3-oxobutanoate + NADPH | generic compartment 1 | 1.1.1.86 | ilvC;MTH_1442 | -
mnxr146819 | (2S)-2-acetolactate + CO2 ⇌ H(+) + 2 pyruvate | generic compartment 1 | 2.2.1.6, 4.1.3.18 | ilvH;MTH_1443 | -
mnxr188277 | acetyl-CoA + 3-methyl-2-oxobutanoate + H2O ⇌ H(+) + CoA + (2S)-2-isopropylmalate | generic compartment 1 | 2.3.3.13, 4.1.3.12 | leuA;MTH_1481 | -
mnxr97358 | 3-methyl-2-oxobutanoate + H2O ⇌ (2R)-2,3-dihydroxy-3-methylbutanoate | generic compartment 1 | 4.2.1.9 | ilvD;MTH_1449 | -

Genes: ilvC;MTH_1442, ilvH;MTH_1443, leuA;MTH_1481, ilvD;MTH_1449